phospholipid biosynthesis CL(16:0/14:0/14:0/16:1(9Z)) (PW001206)

Organism: Escherichia coli K-12 MG1655
Source: ECMDB

Proteins
1-acyl-sn-glycerol-3-phosphate acyltransferase (plsC, b3018, P26647); Acyl carrier protein (acpP, b1094, P0A6A8); CDP-diacylglycerol--glycerol-3-phosphate 3-phosphatidyltransferase (pgsA, b1912, P0ABF8); CDP-diacylglycerol--serine O-phosphatidyltransferase (pssA, b2585, P23830); Cardiolipin synthase (cls, b1249, P0A6H8); Cardiolipin synthase C (clsC, b1046, P75919); Glycerol-3-phosphate acyltransferase (plsB, b4041, P0A7A7); Glycerol-3-phosphate dehydrogenase [NAD(P)+] (gpsA, b3608, P0A6S7); Phosphatidate cytidylyltransferase (cdsA, b0175, P0ABG1); Phosphatidylglycerophosphatase A (pgpA, b0418, P18200); Phosphatidylglycerophosphatase B (pgpB, b1278, P0A924); Phosphatidylserine decarboxylase proenzyme (psd, b4160, P0A8K1); Putative cardiolipin synthase ybhO (ybhO, b0789, P0AA84)

Metabolites
CDP-DG(14:0/16:1(9Z)); CDP-DG(19:1(9Z)/18:1(9Z)); CL(14:0/16:0/14:0/16:0); CL(16:0/14:0/14:0/16:1(9Z)); Carbon dioxide; Coenzyme A; Cytidine monophosphate; Cytidine triphosphate; DG(14:0/16:1(9Z)/0:0); DG(19:1(9Z)/18:1(9Z)/0:0); Dihydroxyacetone phosphate; Ethanolamine; Glycerol; Glycerol 3-phosphate; Hydrogen ion; L-Serine; LPA(18:1(9Z)/0:0); NADP; NADPH; Octadecenoyl-CoA (N-C18:1CoA); PE(14:0/16:1(9Z)); PG(14:0/16:0); PGP(14:0/14:0); PGP(18:1(9Z)/18:1(9Z)); PS(14:0/17:0); PS(19:iso/18:1(9Z)); Phosphate; Pyrophosphate; Stearoyl-CoA; Water

Reactions of these enzymes among the pathway's metabolites
1. Dihydroxyacetone phosphate + Hydrogen Ion + NADPH => NADP + Glycerol 3-phosphate; enzyme: Glycerol-3-phosphate dehydrogenase [NAD(P)+] (gpsA)
2. DG(14:0/16:1(9Z)/0:0) + Cytidine triphosphate + Hydrogen Ion => CDP-DG(14:0/16:1(9Z)) + Pyrophosphate; enzyme: Phosphatidate cytidylyltransferase (cdsA)
3. DG(19:1(9Z)/18:1(9Z)/0:0) + Hydrogen Ion + Cytidine triphosphate => Pyrophosphate + CDP-DG(19:1(9Z)/18:1(9Z)); enzyme: Phosphatidate cytidylyltransferase (cdsA)
4. CDP-DG(19:1(9Z)/18:1(9Z)) + Glycerol 3-phosphate => Hydrogen Ion + Cytidine monophosphate + PGP(18:1(9Z)/18:1(9Z)); enzyme: CDP-diacylglycerol--glycerol-3-phosphate 3-phosphatidyltransferase (pgsA)
5. CDP-DG(19:1(9Z)/18:1(9Z)) + Glycerol 3-phosphate => PGP(14:0/14:0) + Cytidine monophosphate + Hydrogen Ion; enzyme: CDP-diacylglycerol--glycerol-3-phosphate 3-phosphatidyltransferase (pgsA)
6. PGP(14:0/14:0) + Water => Phosphate + PG(14:0/16:0); enzyme: Phosphatidylglycerophosphatase A (pgpA), Phosphatidylglycerophosphatase B (pgpB)
7. PG(14:0/16:0) => CL(14:0/16:0/14:0/16:0) + Glycerol; enzyme: Cardiolipin synthase (cls), Putative cardiolipin synthase ybhO (ybhO)
8. PS(14:0/17:0) + Hydrogen Ion => PE(14:0/16:1(9Z)) + Carbon dioxide; enzyme: Phosphatidylserine decarboxylase proenzyme (psd)
9. PE(14:0/16:1(9Z)) + PG(14:0/16:0) => Ethanolamine + CL(16:0/14:0/14:0/16:1(9Z)); enzyme: Cardiolipin synthase C (clsC)